Alcanivorax-pacificus (paromita98/RECONSTRUCTION-OF-GENOME-SCALE-METABOLIC-MODEL): reductive acetyl coenzyme A pathway I (homoacetogenic bacteria)
Organism: Isoalcanivorax pacificus
4 reactions and 1 gene.

1. Formate:NADP+ oxidoreductase (rxn00103_c0), EC 1.17.1.10
   NADP + Formate → CO2 + NADPH  (cytosol)

2. Formate:tetrahydrofolate ligase (ADP-forming) (rxn00690_c0), EC 6.3.4.3
   ATP + Formate + Tetrahydrofolate → Phosphate + ADP + 10-Formyltetrahydrofolate  (cytosol)

3. 5,10-Methenyltetrahydrofolate 5-hydrolase(decyclizing) (rxn01211_c0), EC 3.5.4.9
   H2O + 5-10-Methenyltetrahydrofolate ⇌ H+ + 10-Formyltetrahydrofolate  (cytosol)
   Genes: NZ_CP004387_1_2198625_2199458

4. 5,10-methylenetetrahydrofolate:NADP+ oxidoreductase (rxn00907_c0), EC 1.5.1.5
   NADP + 5-10-Methylenetetrahydrofolate ⇌ NADPH + 5-10-Methenyltetrahydrofolate  (cytosol)
   Genes: NZ_CP004387_1_2198625_2199458